Pyrimidine metabolism in Mycoplasma bovis (strain Hubei-1)
Subsystem of Path2Models BMID000000140617, a genome-scale metabolic model of Mycoplasma bovis (strain Hubei-1). It holds 36 reactions and 31 genes.
The model assigns no subsystems; reactions are grouped by the KEGG pathway of their KEGG reaction, so a group may be only a fragment of its pathway. Arrows are two-way because the pipeline did not curate directions.

reaction | equation | compartment | EC | gene rule | PMID
MNXR56029_i: ATP:UMP phosphotransferase | UDP + ADP <=> ATP + UMP(2-) | intracellular | 2.7.4.14, 2.7.4.22, 2.7.4.25, 2.7.4.4 | MMB_0047 or MMB_0773 or MetaCyc_GHJX_48_MONOMER or MetaCyc_GHJX_804_MONOMER | -
MNXR56037_i: UMP:diphosphate phospho-alpha-D-ribosyltransferase | uracil + 5-phosphoribosyl diphosphate <=> diphosphate(3-) + UMP(2-) | intracellular | 2.4.2.9 | MMB_0402 or MetaCyc_GHJX_424_MONOMER | -
MNXR59158_i: UTP:RNA uridylyltransferase | diphosphate(3-) + A 3'-phosphopolynucleotide <=> UTP (3-) + A 3'-phosphopolynucleotide | intracellular | 2.7.7.48, 2.7.7.52, 2.7.7.6 | MMB_0559 or MMB_0655 or MMB_0656 | -
MNXR59157_i: CTP:RNA cytidylyltransferase (DNA-directed) | A 3'-phosphopolynucleotide + CTP(3-) <=> diphosphate(3-) + A 3'-phosphopolynucleotide | intracellular | 2.7.7.48, 2.7.7.6 | MMB_0559 or MMB_0655 or MMB_0656 | -
MNXR14584_i: Deoxycytidine triphosphate:DNA deoxynucleotidyltransferase (DNA-directed) | diphosphate(3-) + DNA <=> dCTP(3-) + DNA | intracellular | 2.7.7.7 | MMB_0002 or MMB_0066 or MMB_0169 or MMB_0170 or MMB_0489 or MMB_0736 or MMB_0740 | -
MNXR14585_i: deoxythymidine triphosphate:DNA deoxynucleotidyltransferase (DNA-directed) | diphosphate(3-) + DNA <=> dTTP(3-) + DNA | intracellular | 2.7.7.7 | MMB_0002 or MMB_0066 or MMB_0169 or MMB_0170 or MMB_0489 or MMB_0736 or MMB_0740 | -
MNXR1317_i: UTP:ammonia ligase (ADP-forming) | 2 H(+) + CTP(3-) + ADP + phosphate <=> UTP (3-) + NH4(+) + ATP | intracellular | 6.3.4.2 | MMB_0236 | -
MNXR1374_i: Cytidine aminohydrolase | H(+) + H2O + cytidine <=> NH4(+) + uridine | intracellular | 3.5.4.5 | MMB_0118 or MetaCyc_GHJX_123_MONOMER | -
MNXR1478_i: Deoxycytidine aminohydrolase | H(+) + H2O + 2'-deoxycytidine <=> NH4(+) + 2'-deoxyuridine | intracellular | 3.5.4.14, 3.5.4.5 | MMB_0118 | -
MNXR1812_i: ATP:deoxyuridine 5'-phosphotransferase | H(+) + dUMP + ADP <=> ATP + 2'-deoxyuridine | intracellular | 2.7.1.21, 2.7.1.76 | MMB_0754 or MetaCyc_GHJX_784_MONOMER | -
MNXR1813_i: deoxyuridine:orthophosphate 2-deoxy-D-ribosyltransferase | 2'-deoxyuridine + phosphate <=> uracil + 2-deoxy-alpha-D-ribose 1-phosphate(2-) | intracellular | 2.4.2.1, 2.4.2.2, 2.4.2.23, 2.4.2.4 | MMB_0346 or MMB_0550 or MetaCyc_GHJX_576_MONOMER | -
MNXR5093_i: thymidine:phosphate deoxy-alpha-D-ribosyltransferase | thymidine + phosphate <=> thymine + 2-deoxy-alpha-D-ribose 1-phosphate(2-) | intracellular | 2.4.2.2, 2.4.2.4 | MetaCyc_GHJX_576_MONOMER | -
MNXR56054_i: uracil hydro-lyase (adding D-ribose 5-phosphate;pseudouridine-5'-phosphate-forming) | H2O + pseudouridine 5'-phosphate(2-) <=> uracil + D-ribose 5-phosphate | intracellular | 3.2.-.-, 4.2.1.70 | MMB_0025 | -
MNXR1306_i: Cytosine aminohydrolase | H(+) + H2O + cytosine <=> NH4(+) + uracil | intracellular | 3.5.4.1 | - | -
MNXR4548_i: Uridine:phosphate alpha-D-ribosyltransferase | uridine + phosphate <=> uracil + alpha-D-ribose 1-phosphate(2-) | intracellular | 2.4.2.2, 2.4.2.3 | - | -
MNXR4547_i: Cytidine:orthophosphate alpha-D-ribosyltransferase | cytidine + phosphate <=> alpha-D-ribose 1-phosphate(2-) + cytosine | intracellular | 2.4.2.2 | MMB_0551 | -
MNXR57736_i: Cytidine ribohydrolase | H2O + cytidine <=> beta-D-ribose + cytosine | intracellular | 3.2.2.1, 3.2.2.3, 3.2.2.8 | MMB_0551 | -
MNXR56043_i: GTP:uridine 5'-phosphotransferase | H(+) + uridine + GTP <=> H(+) + GDP(2-) + UMP(2-) | intracellular | 2.7.1.48 | - | -
MNXR55181_i: GTP:cytidine 5'-phosphotransferase | H(+) + cytidine + GTP <=> H(+) + GDP(2-) + CMP | intracellular | 2.7.1.-, 2.7.1.48 | - | -
MNXR5306_i: ATP:uridine 5'-phosphotransferase | H(+) + ADP + UMP(2-) <=> uridine + ATP | intracellular | 2.7.1.48 | - | -
MNXR55754_i: UDP phosphohydrolase | UDP + H2O <=> H(+) + UMP(2-) + phosphate | intracellular | 3.1.3.31, 3.6.1.15, 3.6.1.22, 3.6.1.42, 3.6.1.5, 3.6.1.6, 3.6.1.9, 3.6.4.9 | - | -
MNXR32700_i: UTP:L-glutamine amido-ligase (ADP-forming) | 2 H(+) + CTP(3-) + ADP + L-glutamate + phosphate <=> UTP (3-) + H2O + ATP + L-glutamine zwitterion | intracellular | 6.3.4.2 | MMB_0236 or MetaCyc_GHJX_251_MONOMER | -
MNXR55756_i: UTP phosphohydrolase | H(+) + H(+) + UDP + phosphate <=> UTP (3-) + H2O | intracellular | 3.1.3.31, 3.1.3.8, 3.6.1.15, 3.6.1.28, 3.6.1.3, 3.6.1.39, 3.6.1.5, 3.6.1.6, 3.6.1.9, 3.6.3.44, 3.6.4.1, 3.6.4.12, 3.6.4.13, 3.6.4.2, 3.6.4.8, 3.6.4.9 | - | -
MNXR55759_i: ATP:UDP phosphotransferase | H(+) + UDP + ATP <=> UTP (3-) + ADP | intracellular | 2.7.4.6 | - | -
MNXR5117_i: NADPH:oxidized-thioredoxin oxidoreductase | H(+) + thioredoxin disulfide + NADPH <=> thioredoxin + NADP(+) | intracellular | 1.6.4.5, 1.8.1.9 | MMB_0094 or MetaCyc_GHJX_99_MONOMER | -
MNXR55188_i: ATP:dCMP phosphotransferase | dCDP + ADP <=> dCMP(2-) + ATP | intracellular | 2.7.4.14, 2.7.4.25, 2.7.4.- | MMB_0773 or MetaCyc_GHJX_804_MONOMER | -
MNXR55753_i: dCDP nucleotidohydrolase | H2O + dCDP <=> H(+) + dCMP(2-) + phosphate | intracellular | 3.6.1.12, 3.6.1.15, 3.6.1.19, 3.6.1.6, 3.6.1.9 | MMB_0773 | -
MNXR56041_i: ATP:dUMP phosphotransferase | dUDP + ADP <=> dUMP + ATP | intracellular | 2.7.4.14, 2.7.4.22, 2.7.4.25, 2.7.4.4, 2.7.4.9, 2.7.4.- | MMB_0737 | -
MNXR5095_i: 5,10-Methylenetetrahydrofolate:dUMP C-methyltransferase | (6R)-5,10-methylenetetrahydrofolate + dUMP <=> dTMP + dihydrofolate(2-) | intracellular | 2.1.1.45 | - | -
MNXR55303_i: ATP:dTMP phosphotransferase | dTDP + ADP <=> dTMP + ATP | intracellular | 2.7.4.12, 2.7.4.9 | MMB_0737 or MetaCyc_GHJX_766_MONOMER | -
MNXR5091_i: ATP:thymidine 5'-phosphotransferase | H(+) + dTMP + ADP <=> ATP + thymidine | intracellular | 2.7.1.21 | MMB_0754 or MetaCyc_GHJX_784_MONOMER | -
MNXR1376_i: ATP:cytidine 5'-phosphotransferase | H(+) + CMP + ADP <=> ATP + cytidine | intracellular | 2.7.1.-, 2.7.1.48, 2.7.1.76 | - | -
MNXR55182_i: ATP:CMP phosphotransferase | CDP + ADP <=> ATP + CMP | intracellular | 2.7.4.14, 2.7.4.25, 2.7.4.3 | MMB_0773 or MetaCyc_GHJX_804_MONOMER | -
MNXR55760_i: ATP:CDP phosphotransferase | H(+) + CDP + ATP <=> CTP(3-) + ADP | intracellular | 2.7.4.3, 2.7.4.6 | - | -
MNXR55788_i: CTP phosphohydrolase | H2O + CTP(3-) <=> H(+) + CDP + phosphate | intracellular | 3.1.3.2, 3.1.3.8, 3.1.4.16, 3.1.4.37, 3.6.1.15, 3.6.1.28, 3.6.1.3, 3.6.1.5, 3.6.1.6, 3.6.1.9, 3.6.3.44, 3.6.4.1, 3.6.4.12, 3.6.4.13, 3.6.4.2, 3.6.4.8, 3.6.4.9 | - | -
MNXR59079_i: CDP phosphohydrolase | H2O + CDP <=> H(+) + CMP + phosphate | intracellular | 3.1.3.2, 3.1.3.31, 3.1.4.16, 3.1.4.37, 3.6.1.15, 3.6.1.5, 3.6.1.6, 3.6.1.9, 3.6.4.9 | - | -

Genes: MMB_0047, MMB_0773, MetaCyc_GHJX_48_MONOMER, MetaCyc_GHJX_804_MONOMER, MMB_0559, MMB_0655, MMB_0656, MMB_0236, MetaCyc_GHJX_251_MONOMER, MMB_0402, MetaCyc_GHJX_424_MONOMER, MMB_0118, MetaCyc_GHJX_123_MONOMER, MMB_0551, MMB_0094, MetaCyc_GHJX_99_MONOMER, MMB_0002, MMB_0066, MMB_0169, MMB_0170, MMB_0489, MMB_0736, MMB_0740, MMB_0737, MMB_0754, MetaCyc_GHJX_784_MONOMER, MMB_0346, MMB_0550, MetaCyc_GHJX_576_MONOMER, MetaCyc_GHJX_766_MONOMER, MMB_0025